GCA_003697165.2 (dienerlab/2026_strain_course): ethylbenzene degradation (anaerobic)
Organism: an organism or community that the file does not name
19 reactions and 4 genes.

1. Succinyl-CoA:acetyl-CoA C-acyltransferase, EC 2.3.1.16, 2.3.1.9
   CoA + 3-Oxoadipyl-CoA -> Acetyl-CoA + Succinyl-CoA  (cytosol)
   Genes: CP033092_2_1500 or CP033092_2_1614 or CP033092_2_4437 or CP033092_2_934
   KEGG R00829; MetaNetX MNXR94967

2. acetyl-CoA:propanoyl-CoA 2-C-acetyltransferase, EC 2.3.1.16, 2.3.1.9
   Acetyl-CoA + Propionyl-CoA <-> CoA + 2-Methylacetoacetyl-CoA  (cytosol)
   Genes: CP033092_2_1500 or CP033092_2_1614 or CP033092_2_4437 or CP033092_2_934
   KEGG R00927; MetaNetX MNXR95195

3. butanoyl-CoA:acetyl-CoA C-butanoyltransferase, EC 2.3.1.16, 2.3.1.9
   Acetyl-CoA + Butyryl-CoA <-> CoA + 3-Oxohexanoyl-CoA  (cytosol)
   Genes: CP033092_2_1500 or CP033092_2_1614 or CP033092_2_4437 or CP033092_2_934
   KEGG R01177; MetaNetX MNXR95196

4. Octanoyl-CoA:acetyl-CoA C-acyltransferase, EC 2.3.1.16, 2.3.1.9
   Acetyl-CoA + Octanoyl-CoA <-> CoA + 3-Oxodecanoyl-CoA  (cytosol)
   Genes: CP033092_2_1500 or CP033092_2_1614 or CP033092_2_4437 or CP033092_2_934
   KEGG R03778; MetaNetX MNXR95198

5. myristoyl-CoA:acetylCoA C-myristoyltransferase, EC 2.3.1.16, 2.3.1.9
   Acetyl-CoA + Myristoyl-CoA <-> CoA + 3-Oxopalmitoyl-CoA  (cytosol)
   Genes: CP033092_2_1500 or CP033092_2_1614 or CP033092_2_4437 or CP033092_2_934
   KEGG R03991; MetaNetX MNXR95203

6. Decanoyl-CoA:acetyl-CoA C-acyltransferase, EC 2.3.1.16, 2.3.1.9
   Acetyl-CoA + Decanoyl-CoA <-> CoA + 3-Oxododecanoyl-CoA  (cytosol)
   Genes: CP033092_2_1500 or CP033092_2_1614 or CP033092_2_4437 or CP033092_2_934
   KEGG R04742; MetaNetX MNXR95200

7. Hexanoyl-CoA:acetyl-CoA C-acyltransferase, EC 2.3.1.16, 2.3.1.9
   Acetyl-CoA + Hexanoyl-CoA <-> CoA + 3-Oxooctanoyl-CoA  (cytosol)
   Genes: CP033092_2_1500 or CP033092_2_1614 or CP033092_2_4437 or CP033092_2_934
   KEGG R04747; MetaNetX MNXR109092

8. rxn03796, EC 2.3.1.16, 2.3.1.9
   CoA + Benzoyl acetyl-CoA <-> H+ + Acetyl-CoA + Benzoyl-CoA  (cytosol)
   Genes: CP033092_2_1500 or CP033092_2_1614 or CP033092_2_4437 or CP033092_2_934
   KEGG R05506; MetaNetX MNXR109642

9. Acyl-CoA:acetyl-CoA C-acyltransferase, EC 2.3.1.16, 2.3.1.9
   Acetyl-CoA + Acyl-CoA <-> CoA + 3-Oxoacyl-CoA  (cytosol)
   Genes: CP033092_2_1500 or CP033092_2_1614 or CP033092_2_4437 or CP033092_2_934
   KEGG R00391; MetaNetX MNXR100928

10. Lauroyl-CoA:acetyl-CoA C-acyltransferase, EC 2.3.1.16, 2.3.1.9
   Acetyl-CoA + Lauroyl-CoA <-> CoA + 3-Oxotetradecanoyl-CoA  (cytosol)
   Genes: CP033092_2_1500 or CP033092_2_1614 or CP033092_2_4437 or CP033092_2_934
   KEGG R03858; MetaNetX MNXR95201

11. rxn07681, EC 2.3.1.16, 2.3.1.9
   Acetyl-CoA + OPC6-CoA <-> CoA + 3-Oxo-OPC8-CoA  (cytosol)
   Genes: CP033092_2_1500 or CP033092_2_1614 or CP033092_2_4437 or CP033092_2_934
   KEGG R07891; MetaNetX MNXR111474

12. rxn07685, EC 2.3.1.16, 2.3.1.9
   Acetyl-CoA + OPC4-CoA <-> CoA + 3-Oxo-OPC6-CoA  (cytosol)
   Genes: CP033092_2_1500 or CP033092_2_1614 or CP033092_2_4437 or CP033092_2_934
   KEGG R07895; MetaNetX MNXR111478

13. rxn07689, EC 2.3.1.16, 2.3.1.9
   Acetyl-CoA + (+)-7-Isojasmonic acid CoA <-> CoA + 3-Oxo-OPC4-CoA  (cytosol)
   Genes: CP033092_2_1500 or CP033092_2_1614 or CP033092_2_4437 or CP033092_2_934
   KEGG R07899; MetaNetX MNXR111482

14. rxn07727, EC 2.3.1.16, 2.3.1.9
   Acetyl-CoA + (4Z,7Z,10Z,13Z,16Z,19Z)-Docosahexaenoyl-CoA <-> CoA + (6Z,9Z,12Z,15Z,18Z,21Z)-3-Oxotetracosahexa-6,9,12,15,18,21-enoyl-CoA  (cytosol)
   Genes: CP033092_2_1500 or CP033092_2_1614 or CP033092_2_4437 or CP033092_2_934
   KEGG R07937; MetaNetX MNXR111520

15. rxn07743, EC 2.3.1.16, 2.3.1.9
   Acetyl-CoA + (4Z,7Z,10Z,13Z,16Z)-Docosapentaenoyl-CoA <-> CoA + (6Z,9Z,12Z,15Z,18Z)-3-Oxotetracosapenta-6,9,12,15,18-enoyl-CoA  (cytosol)
   Genes: CP033092_2_1500 or CP033092_2_1614 or CP033092_2_4437 or CP033092_2_934
   KEGG R07953; MetaNetX MNXR111536

16. 7-methyl-3-oxo-6-octenoyl-CoA:acetyl-CoA C-acyltransferase, EC 2.3.1.16, 2.3.1.9
   CoA + 7-Methyl-3-oxo-6-octenoyl-CoA <-> Acetyl-CoA + 5-Methylhex-4-enoyl-CoA  (cytosol)
   Genes: CP033092_2_1500 or CP033092_2_1614 or CP033092_2_4437 or CP033092_2_934
   KEGG R08091; MetaNetX MNXR111670

17. 3-methylcrotonyl-CoA:acetyl-CoA C-acyltransferase, EC 2.3.1.16, 2.3.1.9
   CoA + 5-Methyl-3-oxo-4-hexenoyl-CoA <-> H+ + Acetyl-CoA + Dimethylacryloyl-CoA  (cytosol)
   Genes: CP033092_2_1500 or CP033092_2_1614 or CP033092_2_4437 or CP033092_2_934
   KEGG R08095; MetaNetX MNXR111674

18. acetyl-CoA C-acyltransferase, putative / 3-ketoacyl-CoA thiolase, putative, EC 2.3.1.16, 2.3.1.9
   CoA + 3alpha,7alpha-Dihydroxy-5beta-24-oxocholestanoyl-CoA -> Propionyl-CoA + Chenodeoxyglycocholoyl-CoA  (cytosol)
   Genes: CP033092_2_1500 or CP033092_2_1614 or CP033092_2_4437 or CP033092_2_934

19. 3-ketoacyl-CoA thiolase, EC 2.3.1.16, 2.3.1.9
   CoA + 3-Oxostearoyl-CoA -> H+ + Acetyl-CoA + Palmitoyl-CoA  (cytosol)
   Genes: CP033092_2_1500 or CP033092_2_1614 or CP033092_2_4437 or CP033092_2_934

Genes: CP033092_2_1500, CP033092_2_1614, CP033092_2_4437, CP033092_2_934